A KEGG organism pathway
Organism: Rhodopseudomonas palustris HaA2 (Prokaryotes > Bacteria > Alphaproteobacteria > Rhodopseudomonas)
Genes are placed on KEGG's reference pathway by orthology. The organism may not use every step.

Interactions and regulation (reference wiring, genes placed by orthology):
- Key: -> activation, -| inhibition, => induced expression, =| repressed expression, --- binding, -+- dissociation, ..> indirect effect, -/- lost interaction, ... state change.
- RPB_4358 [qseC] -> RPB_4359 [qseB]; RPB_4649 [kdpE] (phosphorylation)
- RPB_0417 [bjaI]/RPB_3320 [bjaI] is linked to RPB_0418 [bjaR1]/RPB_3321 [bjaR1] via N-(4-Coumaroyl)-L-homoserine lactone
- RPB_0418 [bjaR1]/RPB_3321 [bjaR1] => RPB_0417 [bjaI]/RPB_3320 [bjaI]
- RPB_0893 [crp] group (RPB_0893 [crp], RPB_1486 [crp], RPB_3749 [crp], RPB_4231 [crp]) => RPB_0524 [zur]

Genes:
- RPB_2878: RNA-binding protein Hfq [K03666]
- RPB_3383: 3-deoxy-D-arabinoheptulosonate-7-phosphate synthase [K01626; EC 2.5.1.54]
- RPB_4358: periplasmic sensor signal transduction histidine kinase [K07645; EC 2.7.13.3]
- RPB_4359: two component transcriptional regulator, winged helix family [K07666]
- RPB_4649: two component transcriptional regulator, winged helix family [K07667]
- RPB_0417: Autoinducer synthesis protein [K18096; EC 2.3.1.228, 2.3.1.229, 2.3.1.-]
- RPB_3320: Autoinducer synthesis protein [K18096; EC 2.3.1.228, 2.3.1.229, 2.3.1.-]
- RPB_0418: transcriptional regulator, LuxR family [K18098]
- RPB_3321: transcriptional regulator, LuxR family [K18098]
- RPB_4046: putative periplasmic solute-binding protein [K02055]
- RPB_4044: Binding-protein-dependent transport systems inner membrane component [K02053]
- RPB_4045: Binding-protein-dependent transport systems inner membrane component [K02053]
- RPB_4043: ABC transporter related [K02052]
- RPB_0038: Extracellular ligand-binding receptor [K01999]
- RPB_0126: Extracellular ligand-binding receptor [K01999]
- RPB_0141: Extracellular ligand-binding receptor [K01999]
- RPB_0554: ureA/short-chain amide ABC transporter [K01999]
- RPB_0692: Extracellular ligand-binding receptor [K01999]
- RPB_0752: Extracellular ligand-binding receptor [K01999]
- RPB_1152: UreA/short-chain amide ABC transporter [K01999]
- RPB_1556: branched-chain amino acid ABC transport system substrate-binding protein [K01999]
- RPB_1574: ABC transporter, periplasmic branched chain amino acid binding protein [K01999]
- RPB_1579: Extracellular ligand-binding receptor [K01999]
- RPB_1663: Extracellular ligand-binding receptor [K01999]
- RPB_1738: leucine/isoleucine/valine-binding protein precursor [K01999]
- RPB_1739: Extracellular ligand-binding receptor [K01999]
- RPB_1740: Extracellular ligand-binding receptor [K01999]
- RPB_2047: Twin-arginine translocation pathway signal [K01999]
- RPB_2081: Twin-arginine translocation pathway signal [K01999]
- RPB_2270: Extracellular ligand-binding receptor [K01999]
- RPB_2450: urea/short-chain binding protein of ABC transporter [K01999]
- RPB_2759: Twin-arginine translocation pathway signal [K01999]
- RPB_3199: Extracellular ligand-binding receptor [K01999]
- RPB_3265: Twin-arginine translocation pathway signal [K01999]
- RPB_3339: Extracellular ligand-binding receptor [K01999]
- RPB_3566: Extracellular ligand-binding receptor [K01999]
- RPB_3575: Extracellular ligand-binding receptor [K01999]
- RPB_3615: urea/short-chain binding protein of ABC transporter [K01999]
- RPB_3620: Twin-arginine translocation pathway signal [K01999]
- RPB_3685: Extracellular ligand-binding receptor [K01999]
- RPB_3877: urea/short-chain binding protein of ABC transporter [K01999]
- RPB_3892: Extracellular ligand-binding receptor [K01999]
- RPB_4103: Extracellular ligand-binding receptor [K01999]
- RPB_4204: Extracellular ligand-binding receptor [K01999]
- RPB_4434: Extracellular ligand-binding receptor [K01999]
- RPB_4630: Extracellular ligand-binding receptor [K01999]
- RPB_4662: Twin-arginine translocation pathway signal [K01999]
- RPB_4684: Extracellular ligand-binding receptor [K01999]
- RPB_4690: Extracellular ligand-binding receptor [K01999]
- RPB_0142: inner-membrane translocator [K01997]
- RPB_0693: inner-membrane translocator [K01997]
- RPB_1558: inner-membrane translocator [K01997]
- RPB_1573: inner-membrane translocator [K01997]
- RPB_1580: inner-membrane translocator [K01997]
- RPB_1662: inner-membrane translocator [K01997]
- RPB_1742: inner-membrane translocator [K01997]
- RPB_2050: inner-membrane translocator [K01997]
- RPB_2082: inner-membrane translocator [K01997]
- RPB_2271: inner-membrane translocator [K01997]
- RPB_2760: inner-membrane translocator [K01997]
- RPB_3165: inner-membrane translocator [K01997]
- RPB_3571: inner-membrane translocator [K01997]
- RPB_3619: inner-membrane translocator [K01997]
- RPB_3681: inner-membrane translocator [K01997]
- RPB_3891: ABC transporter ATPase component [K01995]
- RPB_4207: inner-membrane translocator [K01997]
- RPB_4424: inner-membrane translocator [K01997]
- RPB_4633: inner-membrane translocator [K01997]
- RPB_4661: inner-membrane translocator [K01997]
- RPB_0143: inner-membrane translocator [K01998]
- RPB_0694: inner-membrane translocator, ABC transporter related [K01995]
- RPB_1557: inner-membrane translocator [K01998]
- RPB_1572: inner-membrane translocator [K01998]
- RPB_1581: inner-membrane translocator [K01998]
- RPB_1741: inner-membrane translocator [K01998]
- RPB_2051: inner-membrane translocator [K01998]
- RPB_2083: inner-membrane translocator ABC transporter [K01995]
- RPB_2272: inner-membrane translocator [K01998]
- RPB_3164: inner-membrane translocator [K01998]
- RPB_3572: branched-chain amino acid transport system ATP-binding protein [K01995]
- RPB_3618: inner-membrane translocator [K01998]
- RPB_3682: inner-membrane translocator [K01998]
- RPB_4208: inner-membrane translocator [K01998]
- RPB_4425: inner-membrane translocator [K01998]
- RPB_4632: ABC transporter ATPase component [K01995]
- RPB_4660: inner-membrane translocator [K01998]
- RPB_0144: ABC transporter related [K01995]
- RPB_1561: ABC transporter related [K01995]
- RPB_1571: ABC transporter related [K01995]
- RPB_1582: ABC transporter related [K01995]
- RPB_1661: ABC transporter related [K01995]
- RPB_1744: ABC transporter related [K01995]
- RPB_2273: ABC transporter related [K01995]
- RPB_2762: ABC transporter related [K01995]
- RPB_3167: ABC transporter related [K01995]
- RPB_3617: ABC transporter related [K01995]
- RPB_3683: ABC transporter related [K01995]
- RPB_4205: ABC transporter related [K01995]
- RPB_4426: ABC transporter related [K01995]
- RPB_4659: ABC transporter related [K01995]
- RPB_0145: ABC transporter related [K01996]
- RPB_0695: ABC transporter related [K01996]
- RPB_1555: ABC transporter related [K01996]
- RPB_1570: ABC transporter related [K01996]
- RPB_1583: ABC transporter related [K01996]
- RPB_1660: ABC transporter related [K01996]
- RPB_1743: ABC transporter related [K01996]
- RPB_2049: ABC transporter related [K01996]
- RPB_2274: ABC transporter related [K01996]
- RPB_2763: ABC transporter related [K01996]
- RPB_3166: ABC transporter related [K01996]
- RPB_3573: ABC transporter related [K01996]
- RPB_3616: ABC transporter related [K01996]
- RPB_3684: ABC transporter related [K01996]
- RPB_3890: ABC transporter related [K01996]
- RPB_4206: ABC transporter related [K01996]
- RPB_4427: ABC transporter related [K01996]
- RPB_4631: ABC transporter related [K01996]
- RPB_4658: ABC transporter related [K01996]
- RPB_0229: AMP-dependent synthetase and ligase [K01897; EC 6.2.1.3]
- RPB_1153: AMP-dependent synthetase and ligase [K01897; EC 6.2.1.3]
- RPB_1344: AMP-dependent synthetase and ligase [K01897; EC 6.2.1.3]
- RPB_1560: AMP-dependent synthetase and ligase [K01897; EC 6.2.1.3]
- RPB_1747: AMP-dependent synthetase and ligase [K01897; EC 6.2.1.3]
- RPB_3077: AMP-dependent synthetase and ligase [K01897; EC 6.2.1.3]
- RPB_3261: AMP-dependent synthetase and ligase [K01897; EC 6.2.1.3]
- RPB_3597: AMP-dependent synthetase and ligase [K01897; EC 6.2.1.3]
- RPB_4080: AMP-dependent synthetase and ligase [K01897; EC 6.2.1.3]
- RPB_4229: AMP-dependent synthetase and ligase [K01897; EC 6.2.1.3]
- RPB_4700: AMP-dependent synthetase and ligase [K01897; EC 6.2.1.3]
- RPB_0893: transcriptional regulator, Crp/Fnr family [K10914]
- RPB_1486: transcriptional regulator, Crp/Fnr family [K10914]
- RPB_3749: transcriptional regulator, Crp/Fnr family [K10914]
- RPB_4231: transcriptional regulator, Crp/Fnr family [K10914]
- RPB_0524: putative ferric uptake regulator, FUR family [K09823]
- RPB_4110: Glycosyl transferase, family 2 [K20327]
- RPB_4109: hypothetical protein [K20328]
- RPB_2636: diaminohydroxyphosphoribosylaminopyrimidine deaminase / 5-amino-6-(5-phosphoribosylamino)uracil reductase [K11752; EC 3.5.4.26, 1.1.1.193]
- RPB_3650: Secretion protein HlyD [K18306]
- RPB_3649: Acriflavin resistance protein [K18307]
- RPB_2903: RND efflux system, outer membrane lipoprotein, NodT [K18139]
- RPB_0132: extracellular solute-binding protein, family 5 [K02035]
- RPB_0225: extracellular solute-binding protein, family 5 [K02035]
- RPB_0226: extracellular solute-binding protein, family 5 [K02035]
- RPB_0232: extracellular solute-binding protein, family 5 [K02035]
- RPB_1041: extracellular solute-binding protein, family 5 [K02035]
- RPB_1226: extracellular solute-binding protein, family 5 [K02035]
- RPB_1499: extracellular solute-binding protein, family 5 [K02035]
- RPB_1651: extracellular solute-binding protein, family 5 [K02035]
- RPB_2847: extracellular solute-binding protein, family 5 [K02035]
- RPB_3082: Twin-arginine translocation pathway signal [K02035]
- RPB_3133: Twin-arginine translocation pathway signal [K02035]
- RPB_4049: Twin-arginine translocation pathway signal [K02035]
- RPB_0131: Binding-protein-dependent transport systems inner membrane component [K02033]
- RPB_0224: Binding-protein-dependent transport systems inner membrane component [K02033]
- RPB_0231: Binding-protein-dependent transport systems inner membrane component [K02033]
- RPB_1040: Binding-protein-dependent transport systems inner membrane component [K02033]
- RPB_1224: Binding-protein-dependent transport systems inner membrane component [K02033]
- RPB_1498: Binding-protein-dependent transport systems inner membrane component [K02033]
- RPB_1650: Binding-protein-dependent transport systems inner membrane component [K02033]
- RPB_3081: Binding-protein-dependent transport systems inner membrane component [K02033]
- RPB_3132: Binding-protein-dependent transport systems inner membrane component [K02033]
- RPB_4050: Binding-protein-dependent transport systems inner membrane component [K02033]
- RPB_0130: Binding-protein-dependent transport systems inner membrane component [K02034]
- RPB_0223: Binding-protein-dependent transport systems inner membrane component [K02034]
- RPB_0230: Binding-protein-dependent transport systems inner membrane component [K02034]
- RPB_1039: Binding-protein-dependent transport systems inner membrane component [K02034]
- RPB_1223: Binding-protein-dependent transport systems inner membrane component [K02034]
- RPB_1497: Binding-protein-dependent transport systems inner membrane component [K02034]
- RPB_1649: Binding-protein-dependent transport systems inner membrane component [K02034]
- RPB_3080: Binding-protein-dependent transport systems inner membrane component [K02034]
- RPB_3131: Binding-protein-dependent transport systems inner membrane component [K02034]
- RPB_4051: Binding-protein-dependent transport systems inner membrane component [K02034]
- RPB_0129: Oligopeptide/dipeptide ABC transporter, ATP-binding protein-like [K02031]
- RPB_0219: Oligopeptide/dipeptide ABC transporter, ATP-binding protein-like [K02031]
- RPB_0234: Oligopeptide/dipeptide ABC transporter, ATP-binding protein-like [K02031]
- RPB_1038: ABC transporter related [K02031]
- RPB_1222: ABC transporter related [K02031]
- RPB_1496: ABC transporter related [K02031]
- RPB_1648: ABC transporter related [K02031]
- RPB_3079: Oligopeptide/dipeptide ABC transporter, ATP-binding protein-like [K02031]
- RPB_3130: ABC transporter related [K02031]
- RPB_4052: ABC transporter related [K02031]
- RPB_0128: Oligopeptide/dipeptide ABC transporter, ATP-binding protein-like [K02032]
- RPB_0222: Oligopeptide/dipeptide ABC transporter, ATP-binding protein-like [K02032]
- RPB_0233: Oligopeptide/dipeptide ABC transporter, ATP-binding protein-like [K02032]
- RPB_3078: Oligopeptide/dipeptide ABC transporter, ATP-binding protein-like [K02032]
- RPB_0683: protein translocase subunit yidC [K03217]
- RPB_2275: protein translocase subunit secE/sec61 gamma [K03073]
- RPB_2791: protein translocase subunit secG [K03075]
- RPB_2315: protein translocase subunit secY/sec61 alpha [K03076]
- RPB_2733: protein translocase subunit yajC [K03210]
- RPB_0530: protein translocase subunit secA [K03070; EC 7.4.2.8]
- RPB_0362: signal recognition particle-docking protein FtsY [K03110]
- RPB_0399: protein translocase subunit secB [K03071]
- RPB_0353: signal recognition particle subunit FFH/SRP54 (srp54) [K03106; EC 3.6.5.4]

The pathway described above: Quorum sensing - Rhodopseudomonas palustris HaA2
KEGG pathway rpb02024
Class: Cellular Processes > Cellular community - prokaryotes
